Aminobenzoate degradation in Centipeda flueggei ATCC 43531
Subsystem of 638302.3 (emmamglass/ProbioticsAndWomensHealth), a genome-scale metabolic model of Centipeda flueggei ATCC 43531. It holds 5 reactions and 5 genes.
The model file names no subsystems; reactions are grouped by the subsystem or pathway that their identifiers have in BiGG, VMH, KEGG or MetaCyc, so a group may be only a fragment of its pathway.
Gene identifiers with a prefix, such as bhm:D558_0941, appear to be sequence matches in KEGG and can belong to other species.

1. (S)-2-Hydroxy-2-Phenylacetate:Acceptor 2-Oxidoreductase, EC 1.1.99.31
   FMN + (S)-Mandelate <-> FMNH2 + Benzoylformate  (cytosol)
   Genes: bhm:D558_0941

2. Benzoyl phosphate phosphohydrolase, EC 3.6.1.7
   Benzoyl phosphate + H2O -> Phosphate + H+ + Benzoate  (cytosol)
   Genes: sele:ADJ74_10530

3. 4-Hydroxybenzoate Carboxy-Lyase (Phenol-Forming), EC 4.1.1.61
   4-Hydroxybenzoate + H+ -> Phenol + CO2  (cytosol)
   Genes: selo:AXE86_03640

4. Acylamide aminohydrolase, EC 3.5.1.4
   Benzamide + H2O -> NH3 + Benzoate  (cytosol)
   Genes: lagg:B0E33_10030

5. vanillin:NAD oxidoreductase, EC 1.2.1.67
   Vanillin + H2O + NAD <-> Vanillate + NADH + 2 H+  (cytosol)
   Genes: pstg:E8M01_18255

Genes: bhm:D558_0941, sele:ADJ74_10530, selo:AXE86_03640, lagg:B0E33_10030, pstg:E8M01_18255